One subsystem of Lactobacillus acetotolerans strain UBA5317 (Tjmoutinho/Lactobacillus), a genome-scale metabolic model of Lactobacillus acetotolerans: 9 reactions and 4 genes.
The model file names no subsystems; reactions are grouped by the subsystem or pathway that their identifiers have in BiGG, VMH, KEGG or MetaCyc, so a group may be only a fragment of its pathway.

1. ATP:pantothenate 4'-phosphotransferase, EC 2.7.1.33
   ATP + PAN <=> ADP + H+ + 4-phosphopantothenate  (cytosol)
   Genes: 1600_._22_._peg_._866 or 1600_._22_._peg_._866

2. (R)-4'-Phosphopantothenate:L-cysteine ligase, EC 6.3.2.5
   CTP + L-Cysteine + 4-phosphopantothenate => PPi + CMP + 2 H+ + (R)-4'-Phosphopantothenoyl-L-cysteine  (cytosol)
   Genes: 1600_._22_._peg_._347

3. ATP:pantothenate 4'-phosphotransferase, EC 2.7.1.33
   ATP + N-Pantothenoylcysteine <=> ADP + H+ + (R)-4'-Phosphopantothenoyl-L-cysteine  (cytosol)
   Genes: 1600_._22_._peg_._866

4. N-[(R)-4'-Phosphopantothenoyl]-L-cysteine carboxy-lyase, EC 4.1.1.36
   H+ + (R)-4'-Phosphopantothenoyl-L-cysteine => CO2 + Phosphopantetheine  (cytosol)
   Genes: 1600_._22_._peg_._347 and 1600_._22_._peg_._347

5. ATP:pantetheine-4'-phosphate adenylyltransferase, EC 2.7.7.3
   ATP + Phosphopantetheine <=> PPi + Dephospho-CoA  (cytosol)
   Genes: 1600_._22_._peg_._256

6. ATP:dephospho-CoA 3'-phosphotransferase, EC 2.7.1.24
   ATP + Dephospho-CoA => ADP + CoA + H+  (cytosol)
   Genes: 1600_._22_._peg_._741

7. ATP:pantothenate 4'-phosphotransferase, EC 2.7.1.33, 2.7.1.34
   ATP + Pantetheine <=> ADP + H+ + Phosphopantetheine  (cytosol)
   Genes: 1600_._22_._peg_._866

8. [Acyl-carrier-protein] 4'-pantetheine-phosphohydrolase, EC 3.1.4.14
   2 H+ + Phosphopantetheine + apo-ACP => H2O + ACP  (cytosol)

9. (R)-4'-Phosphopantothenate:L-cysteine ligase, EC 6.3.2.5, 6.3.2.51
   ATP + L-Cysteine + 4-phosphopantothenate => PPi + AMP + 2 H+ + (R)-4'-Phosphopantothenoyl-L-cysteine  (cytosol)
   Genes: 1600_._22_._peg_._347

Subsystem: Pantothenate and CoA biosynthesis